Path2Models BMID000000142076: Inositol phosphate metabolism
Organism: Mycoplasma genitalium M2288
1 reaction and 1 gene.
The model assigns no subsystems; reactions are grouped by the KEGG pathway of their KEGG reaction, so a group may be only a fragment of its pathway. Arrows are two-way because the pipeline did not curate directions.

- glycerone phosphate <=> D-glyceraldehyde 3-phosphate in the intracellular. D-glyceraldehyde-3-phosphate aldose-ketose-isomerase (EC 5.3.1.1), encoded by CM5_02500.